Cardiolipin Biosynthesis CL(18:2(9Z,12Z)/20:4(5Z,8Z,11Z,14Z)/20:5(5Z,8Z,11Z,14Z,17Z)/20:5(5Z,8Z,11Z,14Z,17Z)) (SMP0296362)

Organism: Mus musculus
Category: Metabolite Pathway / Metabolic

Description
Cardiolipin (CL) is an important component of the inner mitochondrial membrane where it constitutes about 20% of the total lipid composition. It is essential for the optimal function of numerous enzymes that are involved in mitochondrial energy metabolism (Wikipedia). Cardiolipin biosynthesis occurs mainly in the mitochondria, but there also exists an alternative synthesis route for CDP-diacylglycerol that takes place in the endoplasmic reticulum. This second route may supplement this pathway. All membrane-localized enzymes are coloured dark green in the image. First, dihydroxyacetone phosphate (or glycerone phosphate) from glycolysis is used by the cytosolic enzyme glycerol-3-phosphate dehydrogenase [NAD(+)] to synthesize sn-glycerol 3-phosphate. Second, the mitochondrial outer membrane enzyme glycerol-3-phosphate acyltransferase esterifies an acyl-group to the sn-1 position of sn-glycerol 3-phosphate to form 1-acyl-sn-glycerol 3-phosphate (lysophosphatidic acid or LPA). Third, the enzyme 1-acyl-sn-glycerol-3-phosphate acyltransferase converts LPA into phosphatidic acid (PA or 1,2-diacyl-sn-glycerol 3-phosphate) by esterifying an acyl-group to the sn-2 position of the glycerol backbone. PA is then transferred to the inner mitochondrial membrane to continue cardiolipin synthesis. Fourth, magnesium-dependent phosphatidate cytidylyltransferase catalyzes the conversion of PA into CDP-diacylglycerol. Fifth, CDP-diacylglycerol--glycerol-3-phosphate 3-phosphatidyltransferase synthesizes phosphatidylglycerophosphate (PGP). Sixth, phosphatidylglycerophosphatase and protein-tyrosine phosphatase dephosphorylates PGP to form phosphatidylglycerol (PG). Last, cardiolipin synthase catalyzes the synthesis of cardiolipin by transferring a phosphatidyl group from a second CDP-diacylglycerol to PG. It requires a divalent metal cation cofactor.

Reactions among these elements
1. Dihydroxyacetone phosphate + NADH => Glycerol 3-phosphate + NAD; catalyst: Glycerol-3-phosphate dehydrogenase [NAD(+)], cytoplasmic (Gpd1)
2. Linoleoyl-CoA + Glycerol 3-phosphate => Coenzyme A + LysoPA(18:2(9Z,12Z)/0:0); catalyst: Glycerol-3-phosphate acyltransferase (Gpam), glycerol-3-phosphate acyltransferase
3. LysoPA(18:2(9Z,12Z)/0:0) + Arachidonyl-CoA => PA(18:2(9Z,12Z)/20:4(5Z,8Z,11Z,14Z)) + Coenzyme A; catalyst: 1-Acyl-sn-glycerol-3-phosphate acyltransferase epsilon (Agpat5)
4. Cytidine triphosphate + PA(18:2(9Z,12Z)/20:4(5Z,8Z,11Z,14Z)) => Pyrophosphate + CDP-DG(18:2(9Z,12Z)/20:4(5Z,8Z,11Z,14Z)); catalyst: Phosphatidate cytidylyltransferase 2 (Cds2)
5. CDP-DG(18:2(9Z,12Z)/20:4(5Z,8Z,11Z,14Z)) + Glycerol 3-phosphate => PGP(18:2(9Z,12Z)/20:4(5Z,8Z,11Z,14Z)) + Cytidine monophosphate; catalyst: CDP-diacylglycerol--glycerol-3-phosphate 3-phosphatidyltransferase, mitochondrial (Pgs1)

Proteins
Glycerol-3-phosphate dehydrogenase [NAD(+)], cytoplasmic (Gpd1, P13707); Glycerol-3-phosphate dehydrogenase [NAD(+)], cytoplasmic (Gpd1, Q5DTS5); 1-Acyl-sn-glycerol-3-phosphate acyltransferase epsilon (Agpat5, Q9D1E8); 1-acyl-sn-glycerol-3-phosphate acyltransferase epsilon (Agpat5, Q8CGN6); Phosphatidate cytidylyltransferase 2 (Cds2, Q99L43); Phosphatidate cytidylyltransferase 2 (Cds2, Q6NSU1); CDP-diacylglycerol--glycerol-3-phosphate 3-phosphatidyltransferase, mitochondrial (Pgs1, Q8BHF7); CDP-diacylglycerol--glycerol-3-phosphate 3-phosphatidyltransferase, mitochondrial (Pgs1, Q8R4R7); Phosphatidylglycerophosphatase and protein-tyrosine phosphatase 1 (Ptpmt1, Q66GT5); Phosphatidylglycerophosphatase and protein-tyrosine phosphatase 1 (Ptpmt1, Q9D622); Glycerol-3-phosphate acyltransferase; Cardiolipin synthase

Genes in the diagram
Gpam, Crls1

Metabolites
Arachidonyl-CoA; CDP-DG(18:2(9Z,12Z)/20:4(5Z,8Z,11Z,14Z)); CDP-DG(20:5(5Z,8Z,11Z,14Z,17Z)/20:5(5Z,8Z,11Z,14Z,17Z)); CL(18:2(9Z,12Z)/20:4(5Z,8Z,11Z,14Z)/20:5(5Z,8Z,11Z,14Z,17Z)/20:5(5Z,8Z,11Z,14Z,17Z)); Coenzyme A; Cytidine monophosphate; Cytidine triphosphate; Dihydroxyacetone phosphate; Glycerol 3-phosphate; Hydrogen Ion; Linoleoyl-CoA; LysoPA(18:2(9Z,12Z)/0:0); NAD; NADH; PA(18:2(9Z,12Z)/20:4(5Z,8Z,11Z,14Z)); PG(16:0/16:0); PGP(18:2(9Z,12Z)/20:4(5Z,8Z,11Z,14Z)); Phosphate; Pyrophosphate; Water

References
PMID 3027100, PMID 3755721, PMID 3015943, PMID 1721057, PMID 16682971, PMID 16141072